# Cardiolipin Biosynthesis CL(i-15:0/16:0/16:0/17:0) (SMP0315833)

Organism: Mus musculus
Category: Metabolite Pathway / Metabolic

## Summary
Cardiolipin (CL) is an important component of the inner mitochondrial membrane where it constitutes about 20% of the total lipid composition. It is essential for the optimal function of numerous enzymes that are involved in mitochondrial energy metabolism (Wikipedia). Cardiolipin biosynthesis occurs mainly in the mitochondria, but there also exists an alternative synthesis route for CDP-diacylglycerol that takes place in the endoplasmic reticulum. This second route may supplement this pathway. All membrane-localized enzymes are coloured dark green in the image. First, dihydroxyacetone phosphate (or glycerone phosphate) from glycolysis is used by the cytosolic enzyme glycerol-3-phosphate dehydrogenase [NAD(+)] to synthesize sn-glycerol 3-phosphate. Second, the mitochondrial outer membrane enzyme glycerol-3-phosphate acyltransferase esterifies an acyl-group to the sn-1 position of sn-glycerol 3-phosphate to form 1-acyl-sn-glycerol 3-phosphate (lysophosphatidic acid or LPA). Third, the enzyme 1-acyl-sn-glycerol-3-phosphate acyltransferase converts LPA into phosphatidic acid (PA or 1,2-diacyl-sn-glycerol 3-phosphate) by esterifying an acyl-group to the sn-2 position of the glycerol backbone. PA is then transferred to the inner mitochondrial membrane to continue cardiolipin synthesis. Fourth, magnesium-dependent phosphatidate cytidylyltransferase catalyzes the conversion of PA into CDP-diacylglycerol. Fifth, CDP-diacylglycerol--glycerol-3-phosphate 3-phosphatidyltransferase synthesizes phosphatidylglycerophosphate (PGP). Sixth, phosphatidylglycerophosphatase and protein-tyrosine phosphatase dephosphorylates PGP to form phosphatidylglycerol (PG). Last, cardiolipin synthase catalyzes the synthesis of cardiolipin by transferring a phosphatidyl group from a second CDP-diacylglycerol to PG. It requires a divalent metal cation cofactor.

## Reactions among these elements
1. Dihydroxyacetone phosphate + NADH => Glycerol 3-phosphate + NAD; catalysed by Glycerol-3-phosphate dehydrogenase [NAD(+)], cytoplasmic (Gpd1)
2. Isopentadecanoyl-CoA + Glycerol 3-phosphate => Coenzyme A + LysoPA(i-15:0/0:0); catalysed by Glycerol-3-phosphate acyltransferase

## Proteins
Glycerol-3-phosphate dehydrogenase [NAD(+)], cytoplasmic (Gpd1, P13707); Glycerol-3-phosphate dehydrogenase [NAD(+)], cytoplasmic (Gpd1, Q5DTS5); 1-Acyl-sn-glycerol-3-phosphate acyltransferase epsilon (Agpat5, Q9D1E8); 1-acyl-sn-glycerol-3-phosphate acyltransferase epsilon (Agpat5, Q8CGN6); Phosphatidate cytidylyltransferase 2 (Cds2, Q99L43); Phosphatidate cytidylyltransferase 2 (Cds2, Q6NSU1); CDP-diacylglycerol--glycerol-3-phosphate 3-phosphatidyltransferase, mitochondrial (Pgs1, Q8BHF7); CDP-diacylglycerol--glycerol-3-phosphate 3-phosphatidyltransferase, mitochondrial (Pgs1, Q8R4R7); Phosphatidylglycerophosphatase and protein-tyrosine phosphatase 1 (Ptpmt1, Q66GT5); Phosphatidylglycerophosphatase and protein-tyrosine phosphatase 1 (Ptpmt1, Q9D622); Glycerol-3-phosphate acyltransferase; Cardiolipin synthase

## Genes in the diagram
Gpam, Crls1

## Metabolites
Coenzyme A; Cytidine monophosphate; Cytidine triphosphate; Dihydroxyacetone phosphate; Glycerol 3-phosphate; Hydrogen Ion; Isopentadecanoyl-CoA; LysoPA(i-15:0/0:0); NAD; NADH; PA(i-15:0/16:0); PG(16:0/16:0); Phosphate; Pyrophosphate; Water

## References
PMID 3027100, PMID 3755721, PMID 3015943, PMID 1721057, PMID 16682971, PMID 16141072